modelPP_Glucoseoxidase (edkerk/pcSecYeastSpecies): Reactions with no subsystem (part 83 of 129)
Organism: Komagataella phaffii GS115
18094 reactions and 849 genes.

14640. PAS_chr4_0450_ERNG_FLIII_NG_Rot2p_complex ER Glycan trimming III (PAS_chr4_0450_ERNG_FLIII_NG_sec_Rot2p_complex)
   H2O + PAS_chr4_0450_G1M9 => D-Glucose + PAS_chr4_0450_M9  (endoplasmic reticulum)

14641. PAS_chr4_0450_ERNG_FLIV_NG_Mns1p_complex ER demanosylation I (PAS_chr4_0450_ERNG_FLIV_NG_sec_Mns1p_complex)
   H2O + PAS_chr4_0450_M9 => D-Mannose + PAS_chr4_0450_M8  (endoplasmic reticulum)

14642. PAS_chr4_0450_M8_COPII_TransM_ERGL1B_sec_Sec12p_Sar1p_Sec23p_Sec24p_Bet1p_Bos1p_complex Pre budding complex forming for soluble proteins (PAS_chr4_0450_COPII_TransM_ERGL1B_sec_Sec12p_Sar1p_Sec23p_Sec24p_Bet1p_Bos1p_complex)
   H2O + GTP + PAS_chr4_0450_M8 => Phosphate + H+ + GDP + PAS_chr4_0450_M8_COP_coated  (endoplasmic reticulum)

14643. PAS_chr4_0450_M8_COPII_TransM_ERGL1B_sec_Sec12p_Sar1p_Shl23p_Lst1p_Bet1p_Bos1p_complex Pre budding complex forming for soluble proteins (PAS_chr4_0450_COPII_TransM_ERGL1B_sec_Sec12p_Sar1p_Shl23p_Lst1p_Bet1p_Bos1p_complex)
   H2O + GTP + PAS_chr4_0450_M8 => Phosphate + H+ + GDP + PAS_chr4_0450_M8_COP_coated  (endoplasmic reticulum)

14644. PAS chr4 0450 M9 ERAD misfold sec Kar2p complex (PAS_chr4_0450_misfold_ERAD_sec_Kar2p_complex)
   16 ATP + 16 H2O + PAS_chr4_0450_M9 => 16 ADP + 16 Phosphate + 16 H+ + PAS_chr4_0450_M9_misf  (endoplasmic reticulum)

14645. PAS chr4 0450 M9 ERAD2B (PAS_chr4_0450_ERAD2B)
   PAS_chr4_0450_M9_misf => PAS_chr4_0450_M9_misf_G1  (endoplasmic reticulum)

14646. PAS_chr4_0450_M9_ER demanosylation_s_ERAD3A_sec_Mns1p_complex (PAS_chr4_0450_ERAD3A_sec_Mns1p_complex)
   H2O + PAS_chr4_0450_M9_misf_G1 => D-Mannose + PAS_chr4_0450_M9_misf_G2  (endoplasmic reticulum)

14647. PAS_chr4_0450_M9_ERNG_FL_NG_Htm1p_Pdi1P complex ER demanosylation (PAS_chr4_0450_ERAD4A_sec_Mnl1p_Pdi1p_complex)
   H2O + PAS_chr4_0450_M9_misf_G2 => D-Mannose + PAS_chr4_0450_M9_misf_G3  (endoplasmic reticulum)

14648. PAS chr4 0450 M9 GPImisfoldII (PAS_chr4_0450_ERAD5B)
   PAS_chr4_0450_M9_misf_G3 => PAS_chr4_0450_M9_misf_G4  (endoplasmic reticulum)

14649. PAS chr4 0450 M9 sec Ubc6p Ubc7p Hrd1p Hrd3p Der1p complex (PAS_chr4_0450_ERADM_sec_Ubc6p_Ubc7p_Hrd1p_Hrd3p_Der1p_complex)
   PAS_chr4_0450_M9_misf_G4 => PAS_chr4_0450_M9_misf_G5  (endoplasmic reticulum)

14650. PAS chr4 0450 M9 ERADM2 sec Ubc6p Ubc7p Doa10p complex (PAS_chr4_0450_ERADM2_sec_Ubc6p_Ubc7p_Doa10p_complex)
   PAS_chr4_0450_M9_misf_G4 => PAS_chr4_0450_M9_misf_G5  (endoplasmic reticulum)

14651. PAS chr4 0450 M9 cycle accumulation (PAS_chr4_0450_cycle_accumulation)
   PAS_chr4_0450_M9_misf => PAS_chr4_0450_M9_misf2  (endoplasmic reticulum)

14652. PAS chr4 0450 M9 cycle accumulation sec acc kar2p complex (PAS_chr4_0450_cycle_accumulation_sec_acc_Kar2p_complex)
   160 ATP + 160 H2O + PAS_chr4_0450_M9_misf2 => 160 ADP + 160 Phosphate + 160 H+ + PAS_chr4_0450_M9_misfolding_acc  (endoplasmic reticulum)

14653. PAS_chr4_0451_Post_translation_PSTA_sec_RAC_complex
   PAS_chr4_0451_peptide => PAS_chr4_0451_translocate_1  (cytoplasm)

14654. PAS_chr4_0451_Post_translation_PSTA_sec_Ssa1_Ydj1_Snl1_complex
   H2O + ATP + PAS_chr4_0451_translocate_1 => H+ + Phosphate + ADP + PAS_chr4_0451_translocate_2  (cytoplasm)

14655. PAS_chr4_0451_Post_translation_PSTA_sec_SEC61SEC63C_complex
   PAS_chr4_0451_translocate_2 => PAS_chr4_0451_translocate_3  (cytoplasm)

14656. PAS_chr4_0451_ERNG_NG_OSTC_complex ER N-glycosylation (PAS_chr4_0451_ERNG_NG_sec_OSTC_complex)
   (Glc)3(GlcNAc)2(Man)9(PP-Dol)1 + PAS_chr4_0451 => Dolichyl phosphate + PAS_chr4_0451_G3M9  (endoplasmic reticulum)

14657. PAS_chr4_0451_ERNG_FLI_NG_Cwh41p_complex ER Glycan trimming I (PAS_chr4_0451_ERNG_FLI_NG_sec_Cwh41p_complex)
   H2O + PAS_chr4_0451_G3M9 => D-Glucose + PAS_chr4_0451_G2M9  (endoplasmic reticulum)

14658. PAS_chr4_0451_ERNG_FLII_NG_Rot2p_complex ER Glycan trimming II (PAS_chr4_0451_ERNG_FLII_NG_sec_Rot2p_complex)
   H2O + PAS_chr4_0451_G2M9 => D-Glucose + PAS_chr4_0451_G1M9  (endoplasmic reticulum)

14659. PAS_chr4_0451_ERNG_FLIII_NG_Rot2p_complex ER Glycan trimming III (PAS_chr4_0451_ERNG_FLIII_NG_sec_Rot2p_complex)
   H2O + PAS_chr4_0451_G1M9 => D-Glucose + PAS_chr4_0451_M9  (endoplasmic reticulum)

14660. PAS_chr4_0451_ERNG_FLIV_NG_Mns1p_complex ER demanosylation I (PAS_chr4_0451_ERNG_FLIV_NG_sec_Mns1p_complex)
   H2O + PAS_chr4_0451_M9 => D-Mannose + PAS_chr4_0451_M8  (endoplasmic reticulum)

14661. PAS_chr4_0451_M8_COPII_TransM_ERGL1B_sec_Sec12p_Sar1p_Sec23p_Sec24p_Bet1p_Bos1p_complex Pre budding complex forming for soluble proteins (PAS_chr4_0451_COPII_TransM_ERGL1B_sec_Sec12p_Sar1p_Sec23p_Sec24p_Bet1p_Bos1p_complex)
   H2O + GTP + PAS_chr4_0451_M8 => Phosphate + H+ + GDP + PAS_chr4_0451_M8_COP_coated  (endoplasmic reticulum)

14662. PAS_chr4_0451_M8_COPII_TransM_ERGL1B_sec_Sec12p_Sar1p_Shl23p_Lst1p_Bet1p_Bos1p_complex Pre budding complex forming for soluble proteins (PAS_chr4_0451_COPII_TransM_ERGL1B_sec_Sec12p_Sar1p_Shl23p_Lst1p_Bet1p_Bos1p_complex)
   H2O + GTP + PAS_chr4_0451_M8 => Phosphate + H+ + GDP + PAS_chr4_0451_M8_COP_coated  (endoplasmic reticulum)

14663. PAS chr4 0451 M9 ERAD misfold sec Kar2p complex (PAS_chr4_0451_misfold_ERAD_sec_Kar2p_complex)
   16 ATP + 16 H2O + PAS_chr4_0451_M9 => 16 ADP + 16 Phosphate + 16 H+ + PAS_chr4_0451_M9_misf  (endoplasmic reticulum)

14664. PAS chr4 0451 M9 ERAD2B (PAS_chr4_0451_ERAD2B)
   PAS_chr4_0451_M9_misf => PAS_chr4_0451_M9_misf_G1  (endoplasmic reticulum)

14665. PAS_chr4_0451_M9_ER demanosylation_s_ERAD3A_sec_Mns1p_complex (PAS_chr4_0451_ERAD3A_sec_Mns1p_complex)
   H2O + PAS_chr4_0451_M9_misf_G1 => D-Mannose + PAS_chr4_0451_M9_misf_G2  (endoplasmic reticulum)

14666. PAS_chr4_0451_M9_ERNG_FL_NG_Htm1p_Pdi1P complex ER demanosylation (PAS_chr4_0451_ERAD4A_sec_Mnl1p_Pdi1p_complex)
   H2O + PAS_chr4_0451_M9_misf_G2 => D-Mannose + PAS_chr4_0451_M9_misf_G3  (endoplasmic reticulum)

14667. PAS chr4 0451 M9 GPImisfoldII (PAS_chr4_0451_ERAD5B)
   PAS_chr4_0451_M9_misf_G3 => PAS_chr4_0451_M9_misf_G4  (endoplasmic reticulum)

14668. PAS chr4 0451 M9 sec Ubc6p Ubc7p Hrd1p Hrd3p Der1p complex (PAS_chr4_0451_ERADM_sec_Ubc6p_Ubc7p_Hrd1p_Hrd3p_Der1p_complex)
   PAS_chr4_0451_M9_misf_G4 => PAS_chr4_0451_M9_misf_G5  (endoplasmic reticulum)

14669. PAS chr4 0451 M9 ERADM2 sec Ubc6p Ubc7p Doa10p complex (PAS_chr4_0451_ERADM2_sec_Ubc6p_Ubc7p_Doa10p_complex)
   PAS_chr4_0451_M9_misf_G4 => PAS_chr4_0451_M9_misf_G5  (endoplasmic reticulum)

14670. PAS chr4 0451 M9 cycle accumulation (PAS_chr4_0451_cycle_accumulation)
   PAS_chr4_0451_M9_misf => PAS_chr4_0451_M9_misf2  (endoplasmic reticulum)

14671. PAS chr4 0451 M9 cycle accumulation sec acc kar2p complex (PAS_chr4_0451_cycle_accumulation_sec_acc_Kar2p_complex)
   160 ATP + 160 H2O + PAS_chr4_0451_M9_misf2 => 160 ADP + 160 Phosphate + 160 H+ + PAS_chr4_0451_M9_misfolding_acc  (endoplasmic reticulum)

14672. PAS_chr4_0465_Post_translation_PSTA_sec_RAC_complex
   PAS_chr4_0465_peptide => PAS_chr4_0465_translocate_1  (cytoplasm)

14673. PAS_chr4_0465_Post_translation_PSTA_sec_Ssa1_Ydj1_Snl1_complex
   H2O + ATP + PAS_chr4_0465_translocate_1 => H+ + Phosphate + ADP + PAS_chr4_0465_translocate_2  (cytoplasm)

14674. PAS_chr4_0465_Post_translation_PSTA_sec_SEC61SEC63C_complex
   PAS_chr4_0465_translocate_2 => PAS_chr4_0465_translocate_3  (cytoplasm)

14675. PAS_chr4_0465_ERNG_NG_OSTC_complex ER N-glycosylation (PAS_chr4_0465_ERNG_NG_sec_OSTC_complex)
   2 (Glc)3(GlcNAc)2(Man)9(PP-Dol)1 + PAS_chr4_0465 => 2 Dolichyl phosphate + PAS_chr4_0465_G3M9  (endoplasmic reticulum)

14676. PAS_chr4_0465_ERNG_FLI_NG_Cwh41p_complex ER Glycan trimming I (PAS_chr4_0465_ERNG_FLI_NG_sec_Cwh41p_complex)
   2 H2O + PAS_chr4_0465_G3M9 => 2 D-Glucose + PAS_chr4_0465_G2M9  (endoplasmic reticulum)

14677. PAS_chr4_0465_ERNG_FLII_NG_Rot2p_complex ER Glycan trimming II (PAS_chr4_0465_ERNG_FLII_NG_sec_Rot2p_complex)
   2 H2O + PAS_chr4_0465_G2M9 => 2 D-Glucose + PAS_chr4_0465_G1M9  (endoplasmic reticulum)

14678. PAS_chr4_0465_ERNG_FLIII_NG_Rot2p_complex ER Glycan trimming III (PAS_chr4_0465_ERNG_FLIII_NG_sec_Rot2p_complex)
   2 H2O + PAS_chr4_0465_G1M9 => 2 D-Glucose + PAS_chr4_0465_M9  (endoplasmic reticulum)

14679. PAS_chr4_0465_ERNG_FLIV_NG_Mns1p_complex ER demanosylation I (PAS_chr4_0465_ERNG_FLIV_NG_sec_Mns1p_complex)
   2 H2O + PAS_chr4_0465_M9 => 2 D-Mannose + PAS_chr4_0465_M8  (endoplasmic reticulum)

14680. PAS_chr4_0465_M8_COPII_TransM_ERGL1B_sec_Sec12p_Sar1p_Sec23p_Sec24p_Bet1p_Bos1p_complex Pre budding complex forming for soluble proteins (PAS_chr4_0465_COPII_TransM_ERGL1B_sec_Sec12p_Sar1p_Sec23p_Sec24p_Bet1p_Bos1p_complex)
   H2O + GTP + PAS_chr4_0465_M8 => Phosphate + H+ + GDP + PAS_chr4_0465_M8_COP_coated  (endoplasmic reticulum)

14681. PAS_chr4_0465_M8_COPII_TransM_ERGL1B_sec_Sec12p_Sar1p_Shl23p_Lst1p_Bet1p_Bos1p_complex Pre budding complex forming for soluble proteins (PAS_chr4_0465_COPII_TransM_ERGL1B_sec_Sec12p_Sar1p_Shl23p_Lst1p_Bet1p_Bos1p_complex)
   H2O + GTP + PAS_chr4_0465_M8 => Phosphate + H+ + GDP + PAS_chr4_0465_M8_COP_coated  (endoplasmic reticulum)

14682. PAS chr4 0465 M9 ERAD misfold sec Kar2p complex (PAS_chr4_0465_misfold_ERAD_sec_Kar2p_complex)
   12 ATP + 12 H2O + PAS_chr4_0465_M9 => 12 ADP + 12 Phosphate + 12 H+ + PAS_chr4_0465_M9_misf  (endoplasmic reticulum)

14683. PAS chr4 0465 M9 ERAD2B (PAS_chr4_0465_ERAD2B)
   PAS_chr4_0465_M9_misf => PAS_chr4_0465_M9_misf_G1  (endoplasmic reticulum)

14684. PAS_chr4_0465_M9_ER demanosylation_s_ERAD3A_sec_Mns1p_complex (PAS_chr4_0465_ERAD3A_sec_Mns1p_complex)
   2 H2O + PAS_chr4_0465_M9_misf_G1 => 2 D-Mannose + PAS_chr4_0465_M9_misf_G2  (endoplasmic reticulum)

14685. PAS_chr4_0465_M9_ERNG_FL_NG_Htm1p_Pdi1P complex ER demanosylation (PAS_chr4_0465_ERAD4A_sec_Mnl1p_Pdi1p_complex)
   2 H2O + PAS_chr4_0465_M9_misf_G2 => 2 D-Mannose + PAS_chr4_0465_M9_misf_G3  (endoplasmic reticulum)

14686. PAS chr4 0465 M9 GPImisfoldII (PAS_chr4_0465_ERAD5B)
   PAS_chr4_0465_M9_misf_G3 => PAS_chr4_0465_M9_misf_G4  (endoplasmic reticulum)

14687. PAS chr4 0465 M9 sec Ubc6p Ubc7p Hrd1p Hrd3p Der1p complex (PAS_chr4_0465_ERADM_sec_Ubc6p_Ubc7p_Hrd1p_Hrd3p_Der1p_complex)
   PAS_chr4_0465_M9_misf_G4 => PAS_chr4_0465_M9_misf_G5  (endoplasmic reticulum)

14688. PAS chr4 0465 M9 ERADM2 sec Ubc6p Ubc7p Doa10p complex (PAS_chr4_0465_ERADM2_sec_Ubc6p_Ubc7p_Doa10p_complex)
   PAS_chr4_0465_M9_misf_G4 => PAS_chr4_0465_M9_misf_G5  (endoplasmic reticulum)

14689. PAS chr4 0465 M9 cycle accumulation (PAS_chr4_0465_cycle_accumulation)
   PAS_chr4_0465_M9_misf => PAS_chr4_0465_M9_misf2  (endoplasmic reticulum)

14690. PAS chr4 0465 M9 cycle accumulation sec acc kar2p complex (PAS_chr4_0465_cycle_accumulation_sec_acc_Kar2p_complex)
   120 ATP + 120 H2O + PAS_chr4_0465_M9_misf2 => 120 ADP + 120 Phosphate + 120 H+ + PAS_chr4_0465_M9_misfolding_acc  (endoplasmic reticulum)

14691. PAS_chr4_0470 folding into c (PAS_chr4_0470_folding_c)
   PAS_chr4_0470_peptide => PAS_chr4_0470_folding  (cytoplasm)

14692. PAS_chr4_0470 Misfolding (PAS_chr4_0470_misfold_c)
   PAS_chr4_0470_folding => PAS_chr4_0470_misfolding  (cytoplasm)

14693. PAS_chr4_0470 Misfolding (PAS_chr4_0470_degradation_misfolding_c)
   PAS_chr4_0470_misfolding => PAS_chr4_0470_subunit  (cytoplasm)

14694. r_PAS_chr4_0470_subunit_degradation
   674 H2O + 674 ATP + PAS_chr4_0470_subunit => 674 H+ + 674 Phosphate + 21 L-Glutamine + 31 L-Glutamate + 674 ADP + 9 L-Methionine + 36 L-Serine + 45 L-Alanine + 22 L-Aspartate + 37 Glycine + 25 L-Asparagine + 15 L-Arginine + 5 L-Tryptophan + 26 L-Phenylalanine + 37 L-Lysine + 10 L-Tyrosine + 35 L-Threonine + 7 L-Cysteine + 36 L-Leucine + 8 L-Histidine + 46 L-Valine + 32 L-Proline + 37 L-Isoleucine  (cytoplasm)

14695. PAS_chr4_0471_Post_translation_PSTA_sec_RAC_complex
   PAS_chr4_0471_peptide => PAS_chr4_0471_translocate_1  (cytoplasm)

14696. PAS_chr4_0471_Post_translation_PSTA_sec_Ssa1_Ydj1_Snl1_complex
   H2O + ATP + PAS_chr4_0471_translocate_1 => H+ + Phosphate + ADP + PAS_chr4_0471_translocate_2  (cytoplasm)

14697. PAS_chr4_0471_Post_translation_PSTA_sec_SEC61SEC63C_complex
   PAS_chr4_0471_translocate_2 => PAS_chr4_0471_translocate_3  (cytoplasm)

14698. PAS_chr4_0471_ERNG_NG_OSTC_complex ER N-glycosylation (PAS_chr4_0471_ERNG_NG_sec_OSTC_complex)
   (Glc)3(GlcNAc)2(Man)9(PP-Dol)1 + PAS_chr4_0471 => Dolichyl phosphate + PAS_chr4_0471_G3M9  (endoplasmic reticulum)

14699. PAS_chr4_0471_ERNG_FLI_NG_Cwh41p_complex ER Glycan trimming I (PAS_chr4_0471_ERNG_FLI_NG_sec_Cwh41p_complex)
   H2O + PAS_chr4_0471_G3M9 => D-Glucose + PAS_chr4_0471_G2M9  (endoplasmic reticulum)

14700. PAS_chr4_0471_ERNG_FLII_NG_Rot2p_complex ER Glycan trimming II (PAS_chr4_0471_ERNG_FLII_NG_sec_Rot2p_complex)
   H2O + PAS_chr4_0471_G2M9 => D-Glucose + PAS_chr4_0471_G1M9  (endoplasmic reticulum)

14701. PAS_chr4_0471_ERNG_FLIII_NG_Rot2p_complex ER Glycan trimming III (PAS_chr4_0471_ERNG_FLIII_NG_sec_Rot2p_complex)
   H2O + PAS_chr4_0471_G1M9 => D-Glucose + PAS_chr4_0471_M9  (endoplasmic reticulum)

14702. PAS_chr4_0471_ERNG_FLIV_NG_Mns1p_complex ER demanosylation I (PAS_chr4_0471_ERNG_FLIV_NG_sec_Mns1p_complex)
   H2O + PAS_chr4_0471_M9 => D-Mannose + PAS_chr4_0471_M8  (endoplasmic reticulum)

14703. PAS_chr4_0471_M8_COPII_TransM_ERGL1B_sec_Sec12p_Sar1p_Sec23p_Sec24p_Bet1p_Bos1p_complex Pre budding complex forming for soluble proteins (PAS_chr4_0471_COPII_TransM_ERGL1B_sec_Sec12p_Sar1p_Sec23p_Sec24p_Bet1p_Bos1p_complex)
   H2O + GTP + PAS_chr4_0471_M8 => Phosphate + H+ + GDP + PAS_chr4_0471_M8_COP_coated  (endoplasmic reticulum)

14704. PAS_chr4_0471_M8_COPII_TransM_ERGL1B_sec_Sec12p_Sar1p_Shl23p_Lst1p_Bet1p_Bos1p_complex Pre budding complex forming for soluble proteins (PAS_chr4_0471_COPII_TransM_ERGL1B_sec_Sec12p_Sar1p_Shl23p_Lst1p_Bet1p_Bos1p_complex)
   H2O + GTP + PAS_chr4_0471_M8 => Phosphate + H+ + GDP + PAS_chr4_0471_M8_COP_coated  (endoplasmic reticulum)

14705. PAS chr4 0471 M9 ERAD misfold sec Kar2p complex (PAS_chr4_0471_misfold_ERAD_sec_Kar2p_complex)
   13 ATP + 13 H2O + PAS_chr4_0471_M9 => 13 ADP + 13 Phosphate + 13 H+ + PAS_chr4_0471_M9_misf  (endoplasmic reticulum)

14706. PAS chr4 0471 M9 ERAD2B (PAS_chr4_0471_ERAD2B)
   PAS_chr4_0471_M9_misf => PAS_chr4_0471_M9_misf_G1  (endoplasmic reticulum)

14707. PAS_chr4_0471_M9_ER demanosylation_s_ERAD3A_sec_Mns1p_complex (PAS_chr4_0471_ERAD3A_sec_Mns1p_complex)
   H2O + PAS_chr4_0471_M9_misf_G1 => D-Mannose + PAS_chr4_0471_M9_misf_G2  (endoplasmic reticulum)

14708. PAS_chr4_0471_M9_ERNG_FL_NG_Htm1p_Pdi1P complex ER demanosylation (PAS_chr4_0471_ERAD4A_sec_Mnl1p_Pdi1p_complex)
   H2O + PAS_chr4_0471_M9_misf_G2 => D-Mannose + PAS_chr4_0471_M9_misf_G3  (endoplasmic reticulum)

14709. PAS chr4 0471 M9 GPImisfoldII (PAS_chr4_0471_ERAD5B)
   PAS_chr4_0471_M9_misf_G3 => PAS_chr4_0471_M9_misf_G4  (endoplasmic reticulum)

14710. PAS chr4 0471 M9 sec Ubc6p Ubc7p Hrd1p Hrd3p Der1p complex (PAS_chr4_0471_ERADM_sec_Ubc6p_Ubc7p_Hrd1p_Hrd3p_Der1p_complex)
   PAS_chr4_0471_M9_misf_G4 => PAS_chr4_0471_M9_misf_G5  (endoplasmic reticulum)

14711. PAS chr4 0471 M9 ERADM2 sec Ubc6p Ubc7p Doa10p complex (PAS_chr4_0471_ERADM2_sec_Ubc6p_Ubc7p_Doa10p_complex)
   PAS_chr4_0471_M9_misf_G4 => PAS_chr4_0471_M9_misf_G5  (endoplasmic reticulum)

14712. PAS chr4 0471 M9 cycle accumulation (PAS_chr4_0471_cycle_accumulation)
   PAS_chr4_0471_M9_misf => PAS_chr4_0471_M9_misf2  (endoplasmic reticulum)

14713. PAS chr4 0471 M9 cycle accumulation sec acc kar2p complex (PAS_chr4_0471_cycle_accumulation_sec_acc_Kar2p_complex)
   130 ATP + 130 H2O + PAS_chr4_0471_M9_misf2 => 130 ADP + 130 Phosphate + 130 H+ + PAS_chr4_0471_M9_misfolding_acc  (endoplasmic reticulum)

14714. PAS_chr4_0478 folding into c (PAS_chr4_0478_folding_c)
   PAS_chr4_0478_peptide => PAS_chr4_0478_folding  (cytoplasm)

14715. PAS_chr4_0478 Misfolding (PAS_chr4_0478_misfold_c)
   PAS_chr4_0478_folding => PAS_chr4_0478_misfolding  (cytoplasm)

14716. PAS_chr4_0478 Misfolding (PAS_chr4_0478_degradation_misfolding_c)
   PAS_chr4_0478_misfolding => PAS_chr4_0478_subunit  (cytoplasm)

14717. r_PAS_chr4_0478_subunit_degradation
   1257 H2O + 1257 ATP + PAS_chr4_0478_subunit => 1257 H+ + 1257 Phosphate + 41 L-Glutamine + 69 L-Glutamate + 1257 ADP + 21 L-Methionine + 78 L-Serine + 22 L-Alanine + 60 L-Aspartate + 31 Glycine + 74 L-Asparagine + 40 L-Arginine + 7 L-Tryptophan + 55 L-Phenylalanine + 77 L-Lysine + 34 L-Tyrosine + 45 L-Threonine + 11 L-Cysteine + 115 L-Leucine + 21 L-Histidine + 50 L-Valine + 40 L-Proline + 77 L-Isoleucine  (cytoplasm)

14718. PAS_chr4_0488_Post_translation_PSTA_sec_RAC_complex
   PAS_chr4_0488_peptide => PAS_chr4_0488_translocate_1  (cytoplasm)

14719. PAS_chr4_0488_Post_translation_PSTA_sec_Ssa1_Ydj1_Snl1_complex
   H2O + ATP + PAS_chr4_0488_translocate_1 => H+ + Phosphate + ADP + PAS_chr4_0488_translocate_2  (cytoplasm)

14720. PAS_chr4_0488_Post_translation_PSTA_sec_SEC61SEC63C_complex
   PAS_chr4_0488_translocate_2 => PAS_chr4_0488_translocate_3  (cytoplasm)

14721. PAS_chr4_0488_ERNG_NG_OSTC_complex ER N-glycosylation (PAS_chr4_0488_ERNG_NG_sec_OSTC_complex)
   (Glc)3(GlcNAc)2(Man)9(PP-Dol)1 + PAS_chr4_0488 => Dolichyl phosphate + PAS_chr4_0488_G3M9  (endoplasmic reticulum)

14722. PAS_chr4_0488_ERNG_FLI_NG_Cwh41p_complex ER Glycan trimming I (PAS_chr4_0488_ERNG_FLI_NG_sec_Cwh41p_complex)
   H2O + PAS_chr4_0488_G3M9 => D-Glucose + PAS_chr4_0488_G2M9  (endoplasmic reticulum)

14723. PAS_chr4_0488_ERNG_FLII_NG_Rot2p_complex ER Glycan trimming II (PAS_chr4_0488_ERNG_FLII_NG_sec_Rot2p_complex)
   H2O + PAS_chr4_0488_G2M9 => D-Glucose + PAS_chr4_0488_G1M9  (endoplasmic reticulum)

14724. PAS_chr4_0488_ERNG_FLIII_NG_Rot2p_complex ER Glycan trimming III (PAS_chr4_0488_ERNG_FLIII_NG_sec_Rot2p_complex)
   H2O + PAS_chr4_0488_G1M9 => D-Glucose + PAS_chr4_0488_M9  (endoplasmic reticulum)

14725. PAS_chr4_0488_ERNG_FLIV_NG_Mns1p_complex ER demanosylation I (PAS_chr4_0488_ERNG_FLIV_NG_sec_Mns1p_complex)
   H2O + PAS_chr4_0488_M9 => D-Mannose + PAS_chr4_0488_M8  (endoplasmic reticulum)

14726. PAS_chr4_0488_M8_COPII_TransM_ERGL1B_sec_Sec12p_Sar1p_Sec23p_Sec24p_Bet1p_Bos1p_complex Pre budding complex forming for soluble proteins (PAS_chr4_0488_COPII_TransM_ERGL1B_sec_Sec12p_Sar1p_Sec23p_Sec24p_Bet1p_Bos1p_complex)
   H2O + GTP + PAS_chr4_0488_M8 => Phosphate + H+ + GDP + PAS_chr4_0488_M8_COP_coated  (endoplasmic reticulum)

14727. PAS_chr4_0488_M8_COPII_TransM_ERGL1B_sec_Sec12p_Sar1p_Shl23p_Lst1p_Bet1p_Bos1p_complex Pre budding complex forming for soluble proteins (PAS_chr4_0488_COPII_TransM_ERGL1B_sec_Sec12p_Sar1p_Shl23p_Lst1p_Bet1p_Bos1p_complex)
   H2O + GTP + PAS_chr4_0488_M8 => Phosphate + H+ + GDP + PAS_chr4_0488_M8_COP_coated  (endoplasmic reticulum)

14728. PAS chr4 0488 M9 ERAD misfold sec Kar2p complex (PAS_chr4_0488_misfold_ERAD_sec_Kar2p_complex)
   7 ATP + 7 H2O + PAS_chr4_0488_M9 => 7 ADP + 7 Phosphate + 7 H+ + PAS_chr4_0488_M9_misf  (endoplasmic reticulum)

14729. PAS chr4 0488 M9 ERAD2B (PAS_chr4_0488_ERAD2B)
   PAS_chr4_0488_M9_misf => PAS_chr4_0488_M9_misf_G1  (endoplasmic reticulum)

14730. PAS_chr4_0488_M9_ER demanosylation_s_ERAD3A_sec_Mns1p_complex (PAS_chr4_0488_ERAD3A_sec_Mns1p_complex)
   H2O + PAS_chr4_0488_M9_misf_G1 => D-Mannose + PAS_chr4_0488_M9_misf_G2  (endoplasmic reticulum)

14731. PAS_chr4_0488_M9_ERNG_FL_NG_Htm1p_Pdi1P complex ER demanosylation (PAS_chr4_0488_ERAD4A_sec_Mnl1p_Pdi1p_complex)
   H2O + PAS_chr4_0488_M9_misf_G2 => D-Mannose + PAS_chr4_0488_M9_misf_G3  (endoplasmic reticulum)

14732. PAS chr4 0488 M9 GPImisfoldII (PAS_chr4_0488_ERAD5B)
   PAS_chr4_0488_M9_misf_G3 => PAS_chr4_0488_M9_misf_G4  (endoplasmic reticulum)

14733. PAS_chr4_0488_M9_Survaliancecplx formation of misfoled protein_Yos9p_Hrd3p_Hrd1p_Usa1p_Der1p (PAS_chr4_0488_ERADL_sec_Ubc6p_Ubc7p_Yos9p_Hrd1p_Hrd3p_Der1p_Usa1p_complex)
   PAS_chr4_0488_M9_misf_G4 => PAS_chr4_0488_M9_misf_G5  (endoplasmic reticulum)

14734. PAS chr4 0488 M9 cycle accumulation (PAS_chr4_0488_cycle_accumulation)
   PAS_chr4_0488_M9_misf => PAS_chr4_0488_M9_misf2  (endoplasmic reticulum)

14735. PAS chr4 0488 M9 cycle accumulation sec acc kar2p complex (PAS_chr4_0488_cycle_accumulation_sec_acc_Kar2p_complex)
   70 ATP + 70 H2O + PAS_chr4_0488_M9_misf2 => 70 ADP + 70 Phosphate + 70 H+ + PAS_chr4_0488_M9_misfolding_acc  (endoplasmic reticulum)

14736. PAS_chr4_0508_Post_translation_PSTA_sec_RAC_complex
   PAS_chr4_0508_peptide => PAS_chr4_0508_translocate_1  (cytoplasm)

14737. PAS_chr4_0508_Post_translation_PSTA_sec_Ssa1_Ydj1_Snl1_complex
   H2O + ATP + PAS_chr4_0508_translocate_1 => H+ + Phosphate + ADP + PAS_chr4_0508_translocate_2  (cytoplasm)

14738. PAS_chr4_0508_Post_translation_PSTA_sec_SEC61SEC63C_complex
   PAS_chr4_0508_translocate_2 => PAS_chr4_0508_translocate_3  (cytoplasm)

14739. PAS_chr4_0508_ERNG_NG_OSTC_complex ER N-glycosylation (PAS_chr4_0508_ERNG_NG_sec_OSTC_complex)
   6 (Glc)3(GlcNAc)2(Man)9(PP-Dol)1 + PAS_chr4_0508 => 6 Dolichyl phosphate + PAS_chr4_0508_G3M9  (endoplasmic reticulum)

14740. PAS_chr4_0508_ERNG_FLI_NG_Cwh41p_complex ER Glycan trimming I (PAS_chr4_0508_ERNG_FLI_NG_sec_Cwh41p_complex)
   6 H2O + PAS_chr4_0508_G3M9 => 6 D-Glucose + PAS_chr4_0508_G2M9  (endoplasmic reticulum)

14741. PAS_chr4_0508_ERNG_FLII_NG_Rot2p_complex ER Glycan trimming II (PAS_chr4_0508_ERNG_FLII_NG_sec_Rot2p_complex)
   6 H2O + PAS_chr4_0508_G2M9 => 6 D-Glucose + PAS_chr4_0508_G1M9  (endoplasmic reticulum)

14742. PAS_chr4_0508_ERNG_FLIII_NG_Rot2p_complex ER Glycan trimming III (PAS_chr4_0508_ERNG_FLIII_NG_sec_Rot2p_complex)
   6 H2O + PAS_chr4_0508_G1M9 => 6 D-Glucose + PAS_chr4_0508_M9  (endoplasmic reticulum)

14743. PAS_chr4_0508_ERNG_FLIV_NG_Mns1p_complex ER demanosylation I (PAS_chr4_0508_ERNG_FLIV_NG_sec_Mns1p_complex)
   6 H2O + PAS_chr4_0508_M9 => 6 D-Mannose + PAS_chr4_0508_M8  (endoplasmic reticulum)

14744. PAS_chr4_0508_M8_COPII_TransM_ERGL1B_sec_Sec12p_Sar1p_Sec23p_Sec24p_Bet1p_Bos1p_complex Pre budding complex forming for soluble proteins (PAS_chr4_0508_COPII_TransM_ERGL1B_sec_Sec12p_Sar1p_Sec23p_Sec24p_Bet1p_Bos1p_complex)
   H2O + GTP + PAS_chr4_0508_M8 => Phosphate + H+ + GDP + PAS_chr4_0508_M8_COP_coated  (endoplasmic reticulum)

14745. PAS_chr4_0508_M8_COPII_TransM_ERGL1B_sec_Sec12p_Sar1p_Shl23p_Lst1p_Bet1p_Bos1p_complex Pre budding complex forming for soluble proteins (PAS_chr4_0508_COPII_TransM_ERGL1B_sec_Sec12p_Sar1p_Shl23p_Lst1p_Bet1p_Bos1p_complex)
   H2O + GTP + PAS_chr4_0508_M8 => Phosphate + H+ + GDP + PAS_chr4_0508_M8_COP_coated  (endoplasmic reticulum)

14746. PAS chr4 0508 M9 ERAD misfold sec Kar2p complex (PAS_chr4_0508_misfold_ERAD_sec_Kar2p_complex)
   16 ATP + 16 H2O + PAS_chr4_0508_M9 => 16 ADP + 16 Phosphate + 16 H+ + PAS_chr4_0508_M9_misf  (endoplasmic reticulum)

14747. PAS chr4 0508 M9 ERAD2B (PAS_chr4_0508_ERAD2B)
   PAS_chr4_0508_M9_misf => PAS_chr4_0508_M9_misf_G1  (endoplasmic reticulum)

14748. PAS_chr4_0508_M9_ER demanosylation_s_ERAD3A_sec_Mns1p_complex (PAS_chr4_0508_ERAD3A_sec_Mns1p_complex)
   6 H2O + PAS_chr4_0508_M9_misf_G1 => 6 D-Mannose + PAS_chr4_0508_M9_misf_G2  (endoplasmic reticulum)

14749. PAS_chr4_0508_M9_ERNG_FL_NG_Htm1p_Pdi1P complex ER demanosylation (PAS_chr4_0508_ERAD4A_sec_Mnl1p_Pdi1p_complex)
   6 H2O + PAS_chr4_0508_M9_misf_G2 => 6 D-Mannose + PAS_chr4_0508_M9_misf_G3  (endoplasmic reticulum)

14750. PAS chr4 0508 M9 GPImisfoldII (PAS_chr4_0508_ERAD5B)
   PAS_chr4_0508_M9_misf_G3 => PAS_chr4_0508_M9_misf_G4  (endoplasmic reticulum)

14751. PAS_chr4_0508_M9_Survaliancecplx formation of misfoled protein_Yos9p_Hrd3p_Hrd1p_Usa1p_Der1p (PAS_chr4_0508_ERADL_sec_Ubc6p_Ubc7p_Yos9p_Hrd1p_Hrd3p_Der1p_Usa1p_complex)
   PAS_chr4_0508_M9_misf_G4 => PAS_chr4_0508_M9_misf_G5  (endoplasmic reticulum)

14752. PAS chr4 0508 M9 cycle accumulation (PAS_chr4_0508_cycle_accumulation)
   PAS_chr4_0508_M9_misf => PAS_chr4_0508_M9_misf2  (endoplasmic reticulum)

14753. PAS chr4 0508 M9 cycle accumulation sec acc kar2p complex (PAS_chr4_0508_cycle_accumulation_sec_acc_Kar2p_complex)
   160 ATP + 160 H2O + PAS_chr4_0508_M9_misf2 => 160 ADP + 160 Phosphate + 160 H+ + PAS_chr4_0508_M9_misfolding_acc  (endoplasmic reticulum)

14754. PAS_chr4_0514_Post_translation_PSTA_sec_RAC_complex
   PAS_chr4_0514_peptide => PAS_chr4_0514_translocate_1  (cytoplasm)

14755. PAS_chr4_0514_Post_translation_PSTA_sec_Ssa1_Ydj1_Snl1_complex
   H2O + ATP + PAS_chr4_0514_translocate_1 => H+ + Phosphate + ADP + PAS_chr4_0514_translocate_2  (cytoplasm)

14756. PAS_chr4_0514_Post_translation_PSTA_sec_SEC61SEC63C_complex
   PAS_chr4_0514_translocate_2 => PAS_chr4_0514_translocate_3  (cytoplasm)

14757. PAS_chr4_0514_ERNG_NG_OSTC_complex ER N-glycosylation (PAS_chr4_0514_ERNG_NG_sec_OSTC_complex)
   2 (Glc)3(GlcNAc)2(Man)9(PP-Dol)1 + PAS_chr4_0514 => 2 Dolichyl phosphate + PAS_chr4_0514_G3M9  (endoplasmic reticulum)

14758. PAS_chr4_0514_ERNG_FLI_NG_Cwh41p_complex ER Glycan trimming I (PAS_chr4_0514_ERNG_FLI_NG_sec_Cwh41p_complex)
   2 H2O + PAS_chr4_0514_G3M9 => 2 D-Glucose + PAS_chr4_0514_G2M9  (endoplasmic reticulum)

14759. PAS_chr4_0514_ERNG_FLII_NG_Rot2p_complex ER Glycan trimming II (PAS_chr4_0514_ERNG_FLII_NG_sec_Rot2p_complex)
   2 H2O + PAS_chr4_0514_G2M9 => 2 D-Glucose + PAS_chr4_0514_G1M9  (endoplasmic reticulum)

14760. PAS_chr4_0514_ERNG_FLIII_NG_Rot2p_complex ER Glycan trimming III (PAS_chr4_0514_ERNG_FLIII_NG_sec_Rot2p_complex)
   2 H2O + PAS_chr4_0514_G1M9 => 2 D-Glucose + PAS_chr4_0514_M9  (endoplasmic reticulum)

14761. PAS_chr4_0514_ERNG_FLIV_NG_Mns1p_complex ER demanosylation I (PAS_chr4_0514_ERNG_FLIV_NG_sec_Mns1p_complex)
   2 H2O + PAS_chr4_0514_M9 => 2 D-Mannose + PAS_chr4_0514_M8  (endoplasmic reticulum)

14762. PAS_chr4_0514_M8_COPII_TransM_ERGL1B_sec_Sec12p_Sar1p_Sec23p_Sec24p_Bet1p_Bos1p_complex Pre budding complex forming for soluble proteins (PAS_chr4_0514_COPII_TransM_ERGL1B_sec_Sec12p_Sar1p_Sec23p_Sec24p_Bet1p_Bos1p_complex)
   H2O + GTP + PAS_chr4_0514_M8 => Phosphate + H+ + GDP + PAS_chr4_0514_M8_COP_coated  (endoplasmic reticulum)

14763. PAS_chr4_0514_M8_COPII_TransM_ERGL1B_sec_Sec12p_Sar1p_Shl23p_Lst1p_Bet1p_Bos1p_complex Pre budding complex forming for soluble proteins (PAS_chr4_0514_COPII_TransM_ERGL1B_sec_Sec12p_Sar1p_Shl23p_Lst1p_Bet1p_Bos1p_complex)
   H2O + GTP + PAS_chr4_0514_M8 => Phosphate + H+ + GDP + PAS_chr4_0514_M8_COP_coated  (endoplasmic reticulum)

14764. PAS chr4 0514 M9 ERAD misfold sec Kar2p complex (PAS_chr4_0514_misfold_ERAD_sec_Kar2p_complex)
   13 ATP + 13 H2O + PAS_chr4_0514_M9 => 13 ADP + 13 Phosphate + 13 H+ + PAS_chr4_0514_M9_misf  (endoplasmic reticulum)

14765. PAS chr4 0514 M9 ERAD2B (PAS_chr4_0514_ERAD2B)
   PAS_chr4_0514_M9_misf => PAS_chr4_0514_M9_misf_G1  (endoplasmic reticulum)

14766. PAS_chr4_0514_M9_ER demanosylation_s_ERAD3A_sec_Mns1p_complex (PAS_chr4_0514_ERAD3A_sec_Mns1p_complex)
   2 H2O + PAS_chr4_0514_M9_misf_G1 => 2 D-Mannose + PAS_chr4_0514_M9_misf_G2  (endoplasmic reticulum)

14767. PAS_chr4_0514_M9_ERNG_FL_NG_Htm1p_Pdi1P complex ER demanosylation (PAS_chr4_0514_ERAD4A_sec_Mnl1p_Pdi1p_complex)
   2 H2O + PAS_chr4_0514_M9_misf_G2 => 2 D-Mannose + PAS_chr4_0514_M9_misf_G3  (endoplasmic reticulum)

14768. PAS chr4 0514 M9 GPImisfoldII (PAS_chr4_0514_ERAD5B)
   PAS_chr4_0514_M9_misf_G3 => PAS_chr4_0514_M9_misf_G4  (endoplasmic reticulum)

14769. PAS_chr4_0514_M9_Survaliancecplx formation of misfoled protein_Yos9p_Hrd3p_Hrd1p_Usa1p_Der1p (PAS_chr4_0514_ERADL_sec_Ubc6p_Ubc7p_Yos9p_Hrd1p_Hrd3p_Der1p_Usa1p_complex)
   PAS_chr4_0514_M9_misf_G4 => PAS_chr4_0514_M9_misf_G5  (endoplasmic reticulum)

14770. PAS chr4 0514 M9 cycle accumulation (PAS_chr4_0514_cycle_accumulation)
   PAS_chr4_0514_M9_misf => PAS_chr4_0514_M9_misf2  (endoplasmic reticulum)

14771. PAS chr4 0514 M9 cycle accumulation sec acc kar2p complex (PAS_chr4_0514_cycle_accumulation_sec_acc_Kar2p_complex)
   130 ATP + 130 H2O + PAS_chr4_0514_M9_misf2 => 130 ADP + 130 Phosphate + 130 H+ + PAS_chr4_0514_M9_misfolding_acc  (endoplasmic reticulum)

14772. PAS_chr4_0522 folding into c (PAS_chr4_0522_folding_c)
   PAS_chr4_0522_peptide => PAS_chr4_0522_folding  (cytoplasm)

14773. PAS_chr4_0522 Misfolding (PAS_chr4_0522_misfold_c)
   PAS_chr4_0522_folding => PAS_chr4_0522_misfolding  (cytoplasm)

14774. PAS_chr4_0522 Misfolding (PAS_chr4_0522_degradation_misfolding_c)
   PAS_chr4_0522_misfolding => PAS_chr4_0522_subunit  (cytoplasm)

14775. r_PAS_chr4_0522_subunit_degradation
   525 H2O + 525 ATP + PAS_chr4_0522_subunit => 525 H+ + 525 Phosphate + 17 L-Glutamine + 34 L-Glutamate + 525 ADP + 9 L-Methionine + 22 L-Serine + 31 L-Alanine + 20 L-Aspartate + 23 Glycine + 19 L-Asparagine + 11 L-Arginine + L-Tryptophan + 15 L-Phenylalanine + 42 L-Lysine + 17 L-Tyrosine + 17 L-Threonine + 3 L-Cysteine + 40 L-Leucine + 7 L-Histidine + 31 L-Valine + 27 L-Proline + 19 L-Isoleucine  (cytoplasm)

14776. PAS_chr4_0544 signal peptide recognition (PAS_chr4_0544_co_translation_TC_sec_SRPC_complex)
   PAS_chr4_0544_peptide => PAS_chr4_0544_translocate_1  (cytoplasm)

14777. PAS_chr4_0544 signal peptide recognition (PAS_chr4_0544_co_translation_TC_sec_SRC_complex)
   PAS_chr4_0544_translocate_1 => PAS_chr4_0544_translocate_2  (cytoplasm)

14778. Biding of PAS_chr4_0544-SRPC-SRC to the translocator SEC61C SRCPC and SRC dissociation (PAS_chr4_0544_co_translation_TC_sec_SEC61C_complex)
   2 H2O + 2 GTP + PAS_chr4_0544_translocate_2 => H+ + 2 Phosphate + 2 GDP + PAS_chr4_0544_translocate_3  (cytoplasm)

14779. Biding of PAS_chr4_0544-SRPC-SRC to the translocator SEC61C alternative SRCPC and SRC dissociation (PAS_chr4_0544_co_translation_TC_sec_SSH1C_complex)
   2 H2O + 2 GTP + PAS_chr4_0544_translocate_2 => H+ + 2 Phosphate + 2 GDP + PAS_chr4_0544_translocate_3  (cytoplasm)

14780. PAS_chr4_0544_ERNG_NG_OSTC_complex ER N-glycosylation (PAS_chr4_0544_ERNG_NG_sec_OSTC_complex)
   (Glc)3(GlcNAc)2(Man)9(PP-Dol)1 + PAS_chr4_0544 => Dolichyl phosphate + PAS_chr4_0544_G3M9  (endoplasmic reticulum)

14781. PAS_chr4_0544_ERNG_FLI_NG_Cwh41p_complex ER Glycan trimming I (PAS_chr4_0544_ERNG_FLI_NG_sec_Cwh41p_complex)
   H2O + PAS_chr4_0544_G3M9 => D-Glucose + PAS_chr4_0544_G2M9  (endoplasmic reticulum)

14782. PAS_chr4_0544_ERNG_FLII_NG_Rot2p_complex ER Glycan trimming II (PAS_chr4_0544_ERNG_FLII_NG_sec_Rot2p_complex)
   H2O + PAS_chr4_0544_G2M9 => D-Glucose + PAS_chr4_0544_G1M9  (endoplasmic reticulum)

14783. PAS_chr4_0544_ERNG_FLIII_NG_Rot2p_complex ER Glycan trimming III (PAS_chr4_0544_ERNG_FLIII_NG_sec_Rot2p_complex)
   H2O + PAS_chr4_0544_G1M9 => D-Glucose + PAS_chr4_0544_M9  (endoplasmic reticulum)

14784. PAS_chr4_0544_ERNG_FLIV_NG_Mns1p_complex ER demanosylation I (PAS_chr4_0544_ERNG_FLIV_NG_sec_Mns1p_complex)
   H2O + PAS_chr4_0544_M9 => D-Mannose + PAS_chr4_0544_M8  (endoplasmic reticulum)

14785. PAS_chr4_0544_M8_COPII_TransM_ERGL1B_sec_Sec12p_Sar1p_Sec23p_Sec24p_Bet1p_Bos1p_complex Pre budding complex forming for soluble proteins (PAS_chr4_0544_COPII_TransM_ERGL1B_sec_Sec12p_Sar1p_Sec23p_Sec24p_Bet1p_Bos1p_complex)
   H2O + GTP + PAS_chr4_0544_M8 => Phosphate + H+ + GDP + PAS_chr4_0544_M8_COP_coated  (endoplasmic reticulum)

14786. PAS_chr4_0544_M8_COPII_TransM_ERGL1B_sec_Sec12p_Sar1p_Shl23p_Lst1p_Bet1p_Bos1p_complex Pre budding complex forming for soluble proteins (PAS_chr4_0544_COPII_TransM_ERGL1B_sec_Sec12p_Sar1p_Shl23p_Lst1p_Bet1p_Bos1p_complex)
   H2O + GTP + PAS_chr4_0544_M8 => Phosphate + H+ + GDP + PAS_chr4_0544_M8_COP_coated  (endoplasmic reticulum)

14787. PAS chr4 0544 M9 ERAD misfold sec Kar2p complex (PAS_chr4_0544_misfold_ERAD_sec_Kar2p_complex)
   13 ATP + 13 H2O + PAS_chr4_0544_M9 => 13 ADP + 13 Phosphate + 13 H+ + PAS_chr4_0544_M9_misf  (endoplasmic reticulum)

14788. PAS chr4 0544 M9 ERAD2B (PAS_chr4_0544_ERAD2B)
   PAS_chr4_0544_M9_misf => PAS_chr4_0544_M9_misf_G1  (endoplasmic reticulum)

14789. PAS_chr4_0544_M9_ER demanosylation_s_ERAD3A_sec_Mns1p_complex (PAS_chr4_0544_ERAD3A_sec_Mns1p_complex)
   H2O + PAS_chr4_0544_M9_misf_G1 => D-Mannose + PAS_chr4_0544_M9_misf_G2  (endoplasmic reticulum)

14790. PAS_chr4_0544_M9_ERNG_FL_NG_Htm1p_Pdi1P complex ER demanosylation (PAS_chr4_0544_ERAD4A_sec_Mnl1p_Pdi1p_complex)
   H2O + PAS_chr4_0544_M9_misf_G2 => D-Mannose + PAS_chr4_0544_M9_misf_G3  (endoplasmic reticulum)

14791. PAS chr4 0544 M9 GPImisfoldII (PAS_chr4_0544_ERAD5B)
   PAS_chr4_0544_M9_misf_G3 => PAS_chr4_0544_M9_misf_G4  (endoplasmic reticulum)

14792. PAS chr4 0544 M9 sec Ubc6p Ubc7p Hrd1p Hrd3p Der1p complex (PAS_chr4_0544_ERADM_sec_Ubc6p_Ubc7p_Hrd1p_Hrd3p_Der1p_complex)
   PAS_chr4_0544_M9_misf_G4 => PAS_chr4_0544_M9_misf_G5  (endoplasmic reticulum)

14793. PAS chr4 0544 M9 ERADM2 sec Ubc6p Ubc7p Doa10p complex (PAS_chr4_0544_ERADM2_sec_Ubc6p_Ubc7p_Doa10p_complex)
   PAS_chr4_0544_M9_misf_G4 => PAS_chr4_0544_M9_misf_G5  (endoplasmic reticulum)

14794. PAS chr4 0544 M9 cycle accumulation (PAS_chr4_0544_cycle_accumulation)
   PAS_chr4_0544_M9_misf => PAS_chr4_0544_M9_misf2  (endoplasmic reticulum)

14795. PAS chr4 0544 M9 cycle accumulation sec acc kar2p complex (PAS_chr4_0544_cycle_accumulation_sec_acc_Kar2p_complex)
   130 ATP + 130 H2O + PAS_chr4_0544_M9_misf2 => 130 ADP + 130 Phosphate + 130 H+ + PAS_chr4_0544_M9_misfolding_acc  (endoplasmic reticulum)

14796. PAS_chr4_0550 folding into c (PAS_chr4_0550_folding_c)
   PAS_chr4_0550_peptide => PAS_chr4_0550_folding  (cytoplasm)

14797. PAS_chr4_0550 Misfolding (PAS_chr4_0550_misfold_c)
   PAS_chr4_0550_folding => PAS_chr4_0550_misfolding  (cytoplasm)

14798. PAS_chr4_0550 Misfolding (PAS_chr4_0550_degradation_misfolding_c)
   PAS_chr4_0550_misfolding => PAS_chr4_0550_subunit  (cytoplasm)

14799. r_PAS_chr4_0550_subunit_degradation
   426 H2O + 426 ATP + PAS_chr4_0550_subunit => 426 H+ + 426 Phosphate + 4 L-Glutamine + 27 L-Glutamate + 426 ADP + 3 L-Methionine + 25 L-Serine + 23 L-Alanine + 18 L-Aspartate + 23 Glycine + 18 L-Asparagine + 16 L-Arginine + 2 L-Tryptophan + 12 L-Phenylalanine + 23 L-Lysine + 9 L-Tyrosine + 15 L-Threonine + 3 L-Cysteine + 34 L-Leucine + 5 L-Histidine + 23 L-Valine + 18 L-Proline + 28 L-Isoleucine  (cytoplasm)

14800. PAS_chr4_0576 folding into c (PAS_chr4_0576_folding_c)
   PAS_chr4_0576_peptide => PAS_chr4_0576_folding  (cytoplasm)

14801. PAS_chr4_0576 Misfolding (PAS_chr4_0576_misfold_c)
   PAS_chr4_0576_folding => PAS_chr4_0576_misfolding  (cytoplasm)

14802. PAS_chr4_0576 Misfolding (PAS_chr4_0576_degradation_misfolding_c)
   PAS_chr4_0576_misfolding => PAS_chr4_0576_subunit  (cytoplasm)

14803. r_PAS_chr4_0576_subunit_degradation
   465 H2O + 465 ATP + PAS_chr4_0576_subunit => 465 H+ + 465 Phosphate + 5 L-Glutamine + 21 L-Glutamate + 465 ADP + 7 L-Methionine + 17 L-Serine + 25 L-Alanine + 24 L-Aspartate + 40 Glycine + 11 L-Asparagine + 11 L-Arginine + 9 L-Tryptophan + 16 L-Phenylalanine + 28 L-Lysine + 12 L-Tyrosine + 22 L-Threonine + 12 L-Cysteine + 23 L-Leucine + 13 L-Histidine + 24 L-Valine + 17 L-Proline + 22 L-Isoleucine  (cytoplasm)

14804. PAS_chr4_0578 folding into c (PAS_chr4_0578_folding_c)
   PAS_chr4_0578_peptide => PAS_chr4_0578_folding  (cytoplasm)

14805. PAS_chr4_0578 Misfolding (PAS_chr4_0578_misfold_c)
   PAS_chr4_0578_folding => PAS_chr4_0578_misfolding  (cytoplasm)

14806. PAS_chr4_0578 Misfolding (PAS_chr4_0578_degradation_misfolding_c)
   PAS_chr4_0578_misfolding => PAS_chr4_0578_subunit  (cytoplasm)

14807. r_PAS_chr4_0578_subunit_degradation
   391 H2O + 391 ATP + PAS_chr4_0578_subunit => 391 H+ + 391 Phosphate + 11 L-Glutamine + 22 L-Glutamate + 391 ADP + 6 L-Methionine + 25 L-Serine + 14 L-Alanine + 19 L-Aspartate + 21 Glycine + 19 L-Asparagine + 12 L-Arginine + 3 L-Tryptophan + 8 L-Phenylalanine + 16 L-Lysine + 3 L-Tyrosine + 15 L-Threonine + 8 L-Cysteine + 26 L-Leucine + 8 L-Histidine + 27 L-Valine + 19 L-Proline + 20 L-Isoleucine  (cytoplasm)

14808. PAS_chr4_0579_Post_translation_PSTA_sec_RAC_complex
   PAS_chr4_0579_peptide => PAS_chr4_0579_translocate_1  (cytoplasm)

14809. PAS_chr4_0579_Post_translation_PSTA_sec_Ssa1_Ydj1_Snl1_complex
   H2O + ATP + PAS_chr4_0579_translocate_1 => H+ + Phosphate + ADP + PAS_chr4_0579_translocate_2  (cytoplasm)

14810. PAS_chr4_0579_Post_translation_PSTA_sec_SEC61SEC63C_complex
   PAS_chr4_0579_translocate_2 => PAS_chr4_0579_translocate_3  (cytoplasm)

14811. PAS_chr4_0579_ERNG_NG_OSTC_complex ER N-glycosylation (PAS_chr4_0579_ERNG_NG_sec_OSTC_complex)
   (Glc)3(GlcNAc)2(Man)9(PP-Dol)1 + PAS_chr4_0579 => Dolichyl phosphate + PAS_chr4_0579_G3M9  (endoplasmic reticulum)

14812. PAS_chr4_0579_ERNG_FLI_NG_Cwh41p_complex ER Glycan trimming I (PAS_chr4_0579_ERNG_FLI_NG_sec_Cwh41p_complex)
   H2O + PAS_chr4_0579_G3M9 => D-Glucose + PAS_chr4_0579_G2M9  (endoplasmic reticulum)

14813. PAS_chr4_0579_ERNG_FLII_NG_Rot2p_complex ER Glycan trimming II (PAS_chr4_0579_ERNG_FLII_NG_sec_Rot2p_complex)
   H2O + PAS_chr4_0579_G2M9 => D-Glucose + PAS_chr4_0579_G1M9  (endoplasmic reticulum)

14814. PAS_chr4_0579_ERNG_FLIII_NG_Rot2p_complex ER Glycan trimming III (PAS_chr4_0579_ERNG_FLIII_NG_sec_Rot2p_complex)
   H2O + PAS_chr4_0579_G1M9 => D-Glucose + PAS_chr4_0579_M9  (endoplasmic reticulum)

14815. PAS_chr4_0579_ERNG_FLIV_NG_Mns1p_complex ER demanosylation I (PAS_chr4_0579_ERNG_FLIV_NG_sec_Mns1p_complex)
   H2O + PAS_chr4_0579_M9 => D-Mannose + PAS_chr4_0579_M8  (endoplasmic reticulum)

14816. PAS_chr4_0579_M8_s_COPII_normal_ERGL1A_sec_Sec12p_Sar1p_Sec23p_Sec24p_Erv29p_Bet1p_Bos1p_complex Pre budding complex forming for soluble proteins (PAS_chr4_0579_COPII_normal_ERGL1A_sec_Sec12p_Sar1p_Sec23p_Sec24p_Erv29p_Bet1p_Bos1p_complex)
   H2O + GTP + PAS_chr4_0579_M8 => Phosphate + H+ + GDP + PAS_chr4_0579_M8_COP_coated  (endoplasmic reticulum)

14817. PAS_chr4_0579_M8_s_COPII_normal_ERGL1A_sec_Sec12p_Sar1p_Shl23p_Lst1p_Erv29p_Bet1p_Bos1p_complex Pre budding complex forming for soluble proteins (PAS_chr4_0579_COPII_normal_ERGL1A_sec_Sec12p_Sar1p_Shl23p_Lst1p_Erv29p_Bet1p_Bos1p_complex)
   H2O + GTP + PAS_chr4_0579_M8 => Phosphate + H+ + GDP + PAS_chr4_0579_M8_COP_coated  (endoplasmic reticulum)

14818. PAS chr4 0579 M9 ERAD misfold sec Kar2p complex (PAS_chr4_0579_misfold_ERAD_sec_Kar2p_complex)
   14 ATP + 14 H2O + PAS_chr4_0579_M9 => 14 ADP + 14 Phosphate + 14 H+ + PAS_chr4_0579_M9_misf  (endoplasmic reticulum)

14819. PAS chr4 0579 M9 ERAD2B (PAS_chr4_0579_ERAD2B)
   PAS_chr4_0579_M9_misf => PAS_chr4_0579_M9_misf_G1  (endoplasmic reticulum)